One subsystem of SRR9274614.asm1 (Gibbons-Lab/2021_microbiome_course_data), a genome-scale metabolic model of an organism or community that the file does not name: 81 reactions and 62 genes.
The model file names no subsystems; reactions are grouped by the subsystem or pathway that their identifiers have in BiGG, VMH, KEGG or MetaCyc, so a group may be only a fragment of its pathway.

reaction | equation | compartment | EC | gene rule | PMID
4-amino-4-deoxychorismate synthase | Chorismate + L-Glutamine => 4-amino-4-deoxychorismate + L-Glutamate | cytosol | 2.6.1.85 | k141_111_23 or k141_133_46 or (k141_111_23 and k141_133_46) | -
4-aminobenzoate synthase | 4-amino-4-deoxychorismate => 4-Aminobenzoate + H+ + Pyruvate | cytosol | 4.1.3.38 | k141_111_114 or k141_133_46 or k141_133_84 | -
Dihydropteroate synthase | 4-Aminobenzoate + 6-hydroxymethyl-dihydropterin pyrophosphate => Dihydropteroate + Diphosphate | cytosol | 2.5.1.15 | k141_133_430 | -
Dihydrofolate synthase | ATP + Dihydropteroate + L-Glutamate => ADP + 7,8-Dihydrofolate + H+ + Phosphate | cytosol | 6.3.2.12, 6.3.2.17 | k141_42_99 | -
Dihydrofolate reductase | 7,8-Dihydrofolate + H+ + NADPH <=> NADP+ + 5,6,7,8-Tetrahydrofolate | cytosol | 1.5.1.3 | k141_133_406 or k141_133_407 or k141_133_430 | -
1-deoxy-D-xylulose 5-phosphate synthase | Glyceraldehyde 3-phosphate + H+ + Pyruvate => CO2 + 1-deoxy-D-xylulose 5-phosphate | cytosol | 2.2.1.7 | k141_133_536 | -
1-deoxy-D-xylulose reductoisomerase | 1-deoxy-D-xylulose 5-phosphate + H+ + NADPH => 2-C-methyl-D-erythritol 4-phosphate + NADP+ | cytosol | 1.1.1.267 | k141_42_206 | -
2-C-methyl-D-erythritol 4-phosphate cytidylyltransferase | 2-C-methyl-D-erythritol 4-phosphate + CTP + H+ => 4-(cytidine 5'-diphospho)-2-C-methyl-D-erythritol + Diphosphate | cytosol | 2.7.7.60 | k141_133_287 | -
4-(cytidine 5'-diphospho)-2-C-methyl-D-erythritol kinase | 4-(cytidine 5'-diphospho)-2-C-methyl-D-erythritol + ATP => 2-phospho-4-(cytidine 5'-diphospho)-2-C-methyl-D-erythritol + ADP + H+ | cytosol | 2.7.1.148 | k141_133_6 | -
2-C-methyl-D-erythritol 2,4-cyclodiphosphate synthase | 2-phospho-4-(cytidine 5'-diphospho)-2-C-methyl-D-erythritol => 2-C-methyl-D-erythritol 2,4-cyclodiphosphate + CMP | cytosol | 4.6.1.12 | k141_111_201 | -
2C-methyl-D-erythritol 2,4 cyclodiphosphate dehydratase | 2-C-methyl-D-erythritol 2,4-cyclodiphosphate + NADH => 1-hydroxy-2-methyl-2-(E)-butenyl 4-diphosphate + H2O + NAD+ | cytosol | - | k141_42_205 | -
1-hydroxy-2-methyl-2-(E)-butenyl 4-diphosphate reductase (dmpp) | 1-hydroxy-2-methyl-2-(E)-butenyl 4-diphosphate + H+ + NADH => Dimethylallyl diphosphate + H2O + NAD+ | cytosol | 1.17.1.2 | k141_111_196 or k141_42_92 | -
Dimethylallyltranstransferase | Dimethylallyl diphosphate + Isopentenyl diphosphate => Geranyl diphosphate + Diphosphate | cytosol | 2.5.1.1 | k141_42_26 | -
Geranyltranstransferase | Geranyl diphosphate + Isopentenyl diphosphate => Farnesyl diphosphate + Diphosphate | cytosol | 2.5.1.10 | k141_42_202 or k141_42_26 | -
Octaprenyl pyrophosphate synthase | Farnesyl diphosphate + 5 Isopentenyl diphosphate => All-trans-Octaprenyl diphosphate + 5 Diphosphate | cytosol | 2.5.1.90 | k141_42_26 | -
1,4-dihydroxy-2-naphthoate octaprenyltransferase | 1,4-Dihydroxy-2-naphthoate + All-trans-Octaprenyl diphosphate => 2-Demethylmenaquinone 8 + CO2 + H+ + Diphosphate | cytosol | - | - | -
Undecaprenyl diphosphate synthase | Farnesyl diphosphate + 8 Isopentenyl diphosphate + H+ => 8 Diphosphate + Undecaprenyl diphosphate | cytosol | 2.5.1.31 | k141_42_202 or (k141_42_202 and k141_42_26) | -
1-hydroxy-2-methyl-2-(E)-butenyl 4-diphosphate reductase (ipdp) | 1-hydroxy-2-methyl-2-(E)-butenyl 4-diphosphate + H+ + NADH => H2O + Isopentenyl diphosphate + NAD+ | cytosol | 1.17.1.2 | k141_111_196 or k141_42_92 | -
Thiazole phosphate synthesis | ATP + L-Cysteine + 1-deoxy-D-xylulose 5-phosphate + L-Tyrosine => 4-Hydroxy-benzyl alcohol + 4-Methyl-5-(2-phosphoethyl)-thiazole + L-Alanine + AMP + CO2 + H2O + H+ + Diphosphate | cytosol | - | k141_111_103 or k141_133_102 or k141_133_103 or (k141_111_103 and k141_133_102) or (k141_111_103 and k141_133_103) | -
Thiamine-phosphate diphosphorylase | 2-Methyl-4-amino-5-hydroxymethylpyrimidine diphosphate + 4-Methyl-5-(2-phosphoethyl)-thiazole + H+ => Diphosphate + Thiamin monophosphate | cytosol | 2.5.1.3 | k141_42_181 | -
Thiamine-phosphate kinase | ATP + Thiamin monophosphate => ADP + Thiamine diphosphate | cytosol | 2.7.4.16 | - | -
Thiamin pyrophosphatase | H2O + Thiamine diphosphate => H+ + Phosphate + Thiamin monophosphate | cytosol | 3.6.1.-, 3.6.1.15 | k141_133_248 | -
Alanine transaminase | L-Alanine + Pyridoxal 5'-phosphate => Pyridoxamine 5'-phosphate + Pyruvate | cytosol | - | k141_90_66 | -
Hypothetical enyme | H2O + Pyridoxamine 5'-phosphate => Phosphate + Pyridoxamine | cytosol | 3.1.3.74 | - | -
Pyridoxamine kinase | ATP + Pyridoxamine => ADP + H+ + Pyridoxamine 5'-phosphate | cytosol | 2.7.1.35 | k141_73_69 | -
Glutamyl-tRNA synthetase | ATP + L-Glutamate + TRNA (Glu) => AMP + L-Glutamyl-tRNA(Glu) + Diphosphate | cytosol | 6.1.1.17, 6.1.1.24 | k141_133_189 | -
Glutamyl-tRNA reductase | L-Glutamyl-tRNA(Glu) + H+ + NADPH => L-Glutamate 1-semialdehyde + NADP+ + TRNA (Glu) | cytosol | 1.2.1.70 | - | -
GSEALD | L-Glutamate 1-semialdehyde + H2O + NADP+ => L-Glutamate + 2 H+ + NADPH | cytosol | - | - | -
O-Phospho-4-hydroxy-L-threonine:2-oxoglutarate aminotransferase | L-Glutamate + 2-Oxo-3-hydroxy-4-phosphobutanoate <=> 2-Oxoglutarate + O-Phospho-4-hydroxy-L-threonine | cytosol | 2.6.1.52 | - | -
4-Hydroxy-L-threonine synthase | H2O + O-Phospho-4-hydroxy-L-threonine => 4-Hydroxy-L-threonine + Phosphate | cytosol | 4.2.3.1 | k141_90_65 | -
Pyridoxal 5-phosphate synthase | Glyceraldehyde 3-phosphate + L-Glutamine + D-Ribulose 5-phosphate <=> L-Glutamate + 3 H2O + H+ + Phosphate + Pyridoxal 5'-phosphate | cytosol | 4.3.3.6 | k141_37_17 or (k141_37_16 and k141_37_17) | -
D-alanine transaminase | D-Alanine + Pyridoxal 5'-phosphate => Pyridoxamine 5'-phosphate + Pyruvate | cytosol | - | k141_90_66 | -
Aspartate 1-decarboxylase | L-Aspartate + H+ => Beta-Alanine + CO2 | cytosol | 4.1.1.11, 4.1.1.15 | k141_41_61 | -
Pantothenate synthase | Beta-Alanine + ATP + (R)-Pantoate => AMP + H+ + (R)-Pantothenate + Diphosphate | cytosol | 6.3.2.1 | k141_29_66 | -
Pantothenate kinase | ATP + (R)-Pantothenate => D-4'-Phosphopantothenate + ADP + H+ | cytosol | 2.7.1.33 | k141_133_502 | -
Phosphopantothenate-cysteine ligase | D-4'-Phosphopantothenate + CTP + L-Cysteine => N-((R)-4-Phosphopantothenoyl)-L-cysteine + CMP + H+ + Diphosphate | cytosol | 6.3.2.5 | k141_133_503 | -
Phosphopantothenoylcysteine decarboxylase | N-((R)-4-Phosphopantothenoyl)-L-cysteine + H+ => CO2 + Pantetheine 4'-phosphate | cytosol | 4.1.1.36 | k141_133_503 | -
Pantetheine-phosphate adenylyltransferase | ATP + H+ + Pantetheine 4'-phosphate => Dephospho-CoA + Diphosphate | cytosol | 2.7.7.3 | k141_111_195 or k141_133_244 | -
Dephospho-CoA kinase | ATP + Dephospho-CoA => ADP + CoA + H+ | cytosol | 2.7.1.24 | k141_111_195 | -
R01195 | Reduced ferredoxin + H+ + NADP+ => Oxidized ferredoxin + NADPH | cytosol | - | k141_133_66 | -
GDP diphosphokinase | ATP + GDP => AMP + H+ + Guanosine 3',5'-bis(diphosphate) | cytosol | 2.7.6.5 | k141_42_15 or k141_42_43 | -
Guanosine-3',5'-bis(diphosphate) 3'-diphosphatase | H2O + Guanosine 3',5'-bis(diphosphate) => GDP + Diphosphate | cytosol | 3.1.7.2 | k141_42_15 or k141_42_43 | -
Glutathione oxidoreductase | Oxidized glutathione + H+ + NADPH <=> 2 Reduced glutathione + NADP+ | cytosol | 1.8.1.7 | - | -
Glutathione hydralase (periplasmic) | Reduced glutathione + H2O => Cys Gly + L-Glutamate | periplasm | 3.4.19.13 | - | -
GTP cyclohydrolase I | GTP + H2O => 2-Amino-4-hydroxy-6-(erythro-1,2,3-trihydroxypropyl)dihydropteridine triphosphate + Formate + H+ | cytosol | 3.5.4.16 | k141_133_429 | -
Dihydroneopterin triphosphate pyrophosphatase | 2-Amino-4-hydroxy-6-(erythro-1,2,3-trihydroxypropyl)dihydropteridine triphosphate + H2O => Dihydroneopterin monophosphate + H+ + Diphosphate | cytosol | 3.6.1.67 | k141_41_51 or k141_50_14 or k141_99_16 | -
Dihydroneopterin monophosphate dephosphorylase | Dihydroneopterin monophosphate + H2O => Dihydroneopterin + Phosphate | cytosol | 3.6.1.- | k141_113_32 or k141_41_51 or k141_50_14 or k141_99_16 | -
Dihydroneopterin aldolase reversible | Dihydroneopterin <=> 6-hydroxymethyl dihydropterin + Glycolaldehyde | cytosol | 4.1.2.25 | k141_133_431 | -
6-hydroxymethyl-dihydropterin pyrophosphokinase | 6-hydroxymethyl dihydropterin + ATP => 6-hydroxymethyl-dihydropterin pyrophosphate + AMP + H+ | cytosol | 2.7.6.3 | k141_133_431 | -
GTP diphosphokinase | ATP + GTP => AMP + Guanosine 3'-diphosphate 5'-triphosphate + H+ | cytosol | 2.7.6.5 | k141_42_15 or k141_42_43 | -
Guanosine 3'-diphosphate 5'-triphosphate 3'-diphosphatase | Guanosine 3'-diphosphate 5'-triphosphate + H2O => GTP + Diphosphate | cytosol | 3.1.7.2 | k141_42_15 | -
Guanosine-5'-triphosphate,3'-diphosphate diphosphatase | Guanosine 3'-diphosphate 5'-triphosphate + H2O => H+ + Phosphate + Guanosine 3',5'-bis(diphosphate) | cytosol | 3.6.1.11, 3.6.1.40 | k141_111_222 | -
Hydroxyethylthiazole kinase | 4-Methyl-5-(2-hydroxyethyl)-thiazole + ATP => 4-Methyl-5-(2-phosphoethyl)-thiazole + ADP + H+ | cytosol | 2.7.1.50 | k141_42_179 | -
Hydroxymethylpyrimidine kinase (ATP) | 4-Amino-5-hydroxymethyl-2-methylpyrimidine + ATP => 4-Amino-2-methyl-5-phosphomethylpyrimidine + ADP + H+ | cytosol | 2.7.1.49 | k141_42_181 | -
Phosphomethylpyrimidine kinase | 4-Amino-2-methyl-5-phosphomethylpyrimidine + ATP => 2-Methyl-4-amino-5-hydroxymethylpyrimidine diphosphate + ADP | cytosol | 2.7.4.7 | k141_42_181 or k141_73_69 | -
Lipoyl-adenylate protein ligase | Lipoyl-AMP => AMP + Lipoate (protein bound) | cytosol | - | k141_41_21 | -
L threonine kinase | ATP + L-Threonine => ADP + H+ + L-Threonine O-3-phosphate | cytosol | 2.7.1.177 | k141_133_47 | -
NAD diphosphatase | H2O + NAD+ => AMP + 2 H+ + NMN | cytosol | 3.6.1.22, 3.6.1.9 | k141_41_12 or k141_90_7 | -
Nicotinamide-nucleotide adenylyltransferase | ATP + H+ + NMN => NAD+ + Diphosphate | cytosol | 2.7.7.1, 2.7.7.18 | k141_90_69 | -
NAD kinase | ATP + NAD+ => ADP + H+ + NADP+ | cytosol | 2.7.1.23 | k141_90_43 | -
NAD nucleosidase | H2O + NAD+ => ADPribose + H+ + Nicotinamide | cytosol | 3.2.2.5, 3.2.2.6, 3.5.1.- | - | -
Nicotinamidase | H2O + Nicotinamide => Nicotinate + Ammonium | cytosol | 3.5.1.19 | k141_29_26 | -
Nicotinic acid mononucleotide pyrophosphorylase | ATP + H2O + Nicotinate + 5-Phospho-alpha-D-ribose 1-diphosphate => ADP + Nicotinate D-ribonucleotide + Phosphate + Diphosphate | cytosol | 6.3.4.21 | k141_133_246 | -
NAD synthase (nh3) | ATP + Deamino-NAD+ + Ammonium => AMP + H+ + NAD+ + Diphosphate | cytosol | 6.3.1.5, 6.3.5.1 | k141_39_37 | -
Naphthoate synthase | O-Succinylbenzoyl-CoA => CoA + 1,4-Dihydroxy-2-naphthoate | cytosol | 4.1.3.36 | - | -
PDBL_3 | Dihydroxyacetone phosphate + L-Glutamine + D-Ribulose 5-phosphate => L-Glutamate + 3 H2O + H+ + Phosphate + Pyridoxal 5'-phosphate | cytosol | - | k141_37_16 and k141_37_17 | -
PDBL_4 | Dihydroxyacetone phosphate + L-Glutamine + Alpha-D-Ribose 5-phosphate => L-Glutamate + 3 H2O + H+ + Phosphate + Pyridoxal 5'-phosphate | cytosol | - | k141_37_16 and k141_37_17 | -
Riboflavin kinase | ATP + Riboflavin C17H20N4O6 => ADP + FMN C17H19N4O9P + H+ | cytosol | 2.7.1.26 | k141_133_375 | -
FMN adenylyltransferase | ATP + FMN C17H19N4O9P + H+ => FAD + Diphosphate | cytosol | 2.7.7.2 | k141_133_375 | -
FMN reductase | FMN C17H19N4O9P + H+ + NADH => Reduced FMN + NAD+ | cytosol | 1.5.1.-, 1.5.1.36, 1.5.1.39, 1.5.1.41, 1.5.1.42 | k141_41_24 | -
MNXR18583 | Reduced FMN + NADH + O2 <=> H+ + Barbiturate + 5,6-Dimethylbenzimidazole + D-Erythrose 4-phosphate + H2O + NAD+ | cytosol | - | - | -
Erythrose 4-phosphate dehydrogenase | D-Erythrose 4-phosphate + H2O + NAD+ <=> 4-Phospho-D-erythronate + 2 H+ + NADH | cytosol | 1.2.1.72 | k141_42_90 | -
Erythronate 4-phosphate (4per) dehydrogenase | 4-Phospho-D-erythronate + NAD+ <=> H+ + NADH + 2-Oxo-3-hydroxy-4-phosphobutanoate | cytosol | 1.1.1.290 | k141_133_325 or k141_42_122 | -
L-aspartate oxidase | L-Aspartate + Fumarate => H+ + Iminoaspartate + Succinate | cytosol | 1.5.99 | - | -
Quinolinate synthase | Dihydroxyacetone phosphate + Iminoaspartate => 2 H2O + Phosphate + Quinolinate | cytosol | 2.5.1.72 | - | -
Nicotinate-nucleotide diphosphorylase (carboxylating) | 2 H+ + 5-Phospho-alpha-D-ribose 1-diphosphate + Quinolinate => CO2 + Nicotinate D-ribonucleotide + Diphosphate | cytosol | 2.4.2.19 | - | -
L-aspartate oxidase | L-Aspartate + O2 => Hydrogen peroxide + H+ + Iminoaspartate | cytosol | 1.4.3.16 | - | -
3-methyl-2-oxobutanoate hydroxymethyltransferase | 3-Methyl-2-oxobutanoate + H2O + 5,10-Methylenetetrahydrofolate => 2-Dehydropantoate + 5,6,7,8-Tetrahydrofolate | cytosol | 2.1.2.11 | - | -
2-dehydropantoate 2-reductase | 2-Dehydropantoate + H+ + NADPH => NADP+ + (R)-Pantoate | cytosol | 1.1.1.169 | k141_133_90 or k141_133_91 | -
Pyridoxine 5-phosphate phosphatase | H2O + Pyridoxine 5'-phosphate => Phosphate + Pyridoxine | cytosol | 3.1.3.74 | - | -
Pyridoxine kinase | ATP + Pyridoxine => ADP + H+ + Pyridoxine 5'-phosphate | cytosol | 2.7.1.35 | k141_73_69 | -

Subsystem: Cofactor and Prosthetic Group Biosynthesis